SRR9206226.asm1 (Gibbons-Lab/2021_microbiome_course_data): Glycine, serine and threonine metabolism
Organism: an organism or community that the file does not name
8 reactions and 10 genes.
The model file names no subsystems; reactions are grouped by the subsystem or pathway that their identifiers have in BiGG, VMH, KEGG or MetaCyc, so a group may be only a fragment of its pathway.

1. CHOLD3
   Choline + Nicotinamide adenine dinucleotide phosphate → Betaine aldehyde + H+ + Nicotinamide adenine dinucleotide phosphate - reduced  (cytosol)
   Genes: k141_14_130

2. DABAAT, EC 2.6.1.76
   L-2,4-Diaminobutanoate + 2-Oxoglutarate + H+ → L-Aspartate 4-semialdehyde + L-Glutamate  (cytosol)
   Genes: k141_21_178
   Rhea 11160, 11161; KEGG R06977; MetaNetX MNXR97074

3. Glycine-cleavage complex, EC 1.4.4.2
   Glycine + H+ + Lipoylprotein S2X → S Aminomethyldihydrolipoylprotein CH6NS2X + CO2  (cytosol)
   Genes: k141_21_147 or (k141_21_147 and k141_21_148) or (k141_21_147 and k141_21_148 and k141_38_34)
   KEGG R03425; MetaNetX MNXR100067

4. 2-Oxobutanoate dehydrogenase, cytosolic
   2-Oxobutanoate + Coenzyme A + Nicotinamide adenine dinucleotide → CO2 + Nicotinamide adenine dinucleotide - reduced + Propanoyl-CoA  (cytosol)
   Genes: (k141_38_32 and k141_6_31) or (k141_38_32 and k141_38_34 and k141_6_31)
   Rhea 33223, 33224; MetaNetX MNXR102133

5. SERDA
   L-Serine → 2-aminoprop-2-enoate + H2O + H+  (cytosol)
   Genes: k141_10_17

6. APDH
   2-aminoprop-2-enoate + H2O + H+ → Ammonium + Pyruvate  (cytosol)

7. Serine racemase, EC 5.1.1.10, 5.1.1.18
   L-Serine ⇌ D-Serine  (cytosol)
   Genes: k141_14_70
   Rhea 10980, 10981; KEGG R00589; MetaNetX MNXR104348

8. L-serine ammonia-lyase, EC 4.3.1.15, 4.3.1.17, 4.3.1.19
   L-Serine → H+ + Ammonia + Pyruvate  (cytosol)
   Genes: k141_9_2
   Rhea 19169, 19170; KEGG R00220, R00223; MetaNetX MNXR104339